Pathway: Amino sugar and nucleotide sugar metabolism - Mycobacterium tuberculosis F11
KEGG pathway mtf00520
Organism: Mycobacterium tuberculosis F11 (Prokaryotes > Bacteria > Actinomycetota > Mycobacterium)
Derived from the reference map by orthology, which does not show that the pathway is active here.
Class: Metabolism > Glycan biosynthesis and metabolism

UDP-MurNAc biosynthesis, Fru-6P => UDP-MurNAc (module M00995, complete in this genome):
Step 1: D-Fructose 6-phosphate => D-Glucosamine 6-phosphate. L-Glutamine + D-Fructose 6-phosphate <=> L-Glutamate + D-Glucosamine 6-phosphate (R00768, EC 2.6.1.16). Catalysed by glutamine---fructose-6-phosphate transaminase (isomerizing): TBFG_13473.
Step 2: D-Glucosamine 6-phosphate <=> alpha-D-Glucosamine 1-phosphate. alpha-D-Glucosamine 1-phosphate <=> D-Glucosamine 6-phosphate (R02060, EC 5.4.2.10). Catalysed by phosphoglucosamine mutase: TBFG_13478.
Step 3: alpha-D-Glucosamine 1-phosphate => N-Acetyl-alpha-D-glucosamine 1-phosphate. Acetyl-CoA + alpha-D-Glucosamine 1-phosphate <=> CoA + N-Acetyl-alpha-D-glucosamine 1-phosphate (R05332, EC 2.3.1.157). Catalysed by bifunctional UDP-N-acetylglucosamine pyrophosphorylase / glucosamine-1-phosphate N-acetyltransferase: TBFG_11036.
Step 4: N-Acetyl-alpha-D-glucosamine 1-phosphate => UDP-N-acetyl-alpha-D-glucosamine. UTP + N-Acetyl-alpha-D-glucosamine 1-phosphate <=> Diphosphate + UDP-N-acetyl-alpha-D-glucosamine (R00416, EC 2.7.7.23). Catalysed by bifunctional UDP-N-acetylglucosamine pyrophosphorylase / glucosamine-1-phosphate N-acetyltransferase: TBFG_11036.
Step 5: UDP-N-acetyl-alpha-D-glucosamine => UDP-N-acetyl-3-(1-carboxyvinyl)-D-glucosamine. Phosphoenolpyruvate + UDP-N-acetyl-alpha-D-glucosamine <=> UDP-N-acetyl-3-(1-carboxyvinyl)-D-glucosamine + Orthophosphate (R00660, EC 2.5.1.7). Catalysed by UDP-N-acetylglucosamine 1-carboxyvinyltransferase: TBFG_11342.
Step 6: UDP-N-acetyl-3-(1-carboxyvinyl)-D-glucosamine => UDP-N-acetylmuramate. UDP-N-acetylmuramate + NAD+ <=> UDP-N-acetyl-3-(1-carboxyvinyl)-D-glucosamine + NADH + H+ (R03191, EC 1.3.1.98). Catalysed by UDP-N-acetylmuramate dehydrogenase: TBFG_10490. Alternatively: UDP-N-acetylmuramate + NADP+ <=> UDP-N-acetyl-3-(1-carboxyvinyl)-D-glucosamine + NADPH + H+ (R03192, EC 1.3.1.98). Catalysed by UDP-N-acetylmuramate dehydrogenase: TBFG_10490.

UDP-Glc biosynthesis, Glc => UDP-Glc (module M00549, complete in this genome):
Step 1: alpha-D-Glucose => alpha-D-Glucose 6-phosphate. ATP + alpha-D-Glucose <=> ADP + alpha-D-Glucose 6-phosphate (R01786, EC 2.7.1.2). Catalysed by glucokinase: TBFG_10663. Alternatively: Polyphosphate + alpha-D-Glucose <=> Polyphosphate + alpha-D-Glucose 6-phosphate (R02189, EC 2.7.1.63). Catalysed by polyphosphate glucokinase: TBFG_12717.
Step 2: alpha-D-Glucose 6-phosphate <=> D-Glucose 1-phosphate. D-Glucose 1-phosphate <=> alpha-D-Glucose 6-phosphate (R00959, EC 5.4.2.2). Catalysed by phosphoglucomutase: TBFG_13085.
Step 3: D-Glucose 1-phosphate <=> UDP-glucose. UTP + D-Glucose 1-phosphate <=> Diphosphate + UDP-glucose (R00289, EC 2.7.7.9). Catalysed by UTP--glucose-1-phosphate uridylyltransferase: TBFG_11011.

GDP-Man biosynthesis, Fru-6P => GDP-Man (module M01000, complete in this genome):
Step 1: D-Fructose 6-phosphate <=> D-Mannose 6-phosphate. D-Mannose 6-phosphate <=> D-Fructose 6-phosphate (R00772, EC 5.3.1.8). Catalysed by mannose-6-phosphate isomerase: TBFG_13284.
Step 2: D-Mannose 6-phosphate <=> D-Mannose 1-phosphate (R01818, EC 5.4.2.8). Catalysed by phosphomannomutase: TBFG_13286, TBFG_13337.
Step 3: D-Mannose 1-phosphate <=> GDP-mannose. GTP + D-Mannose 1-phosphate <=> Diphosphate + GDP-mannose (R00885, EC 2.7.7.13). Catalysed by mannose-1-phosphate guanylyltransferase: TBFG_13293.

UDP-Gal biosynthesis, Gal => UDP-Gal (module M00554, complete in this genome):
Step 1: alpha-D-Galactose => alpha-D-Galactose 1-phosphate. ATP + alpha-D-Galactose <=> ADP + alpha-D-Galactose 1-phosphate (R01092, EC 2.7.1.6). Catalysed by galactokinase: TBFG_10631.
Step 2: alpha-D-Galactose 1-phosphate <=> UDP-alpha-D-galactose. UDP-glucose + alpha-D-Galactose 1-phosphate <=> D-Glucose 1-phosphate + UDP-alpha-D-galactose (R00955, EC 2.7.7.12). Catalysed by UDPglucose--hexose-1-phosphate uridylyltransferase: TBFG_10629, TBFG_10630.

UDP-Galf biosynthesis, UDP-Glc => UDP-Galf (module M01004, complete in this genome):
Step 1: UDP-glucose <=> UDP-alpha-D-galactose (R00291, EC 5.1.3.2). Catalysed by UDP-glucose 4-epimerase: TBFG_10512, TBFG_13665.
Step 2: UDP-alpha-D-galactose <=> UDP-alpha-D-galactofuranose (R00505, EC 5.4.99.9). Catalysed by UDP-galactopyranose mutase: TBFG_13843.

Further reactions:
UDP-glucose => UDP-glucuronate. UDP-glucose + H2O + 2 NAD+ <=> UDP-glucuronate + 2 NADH + 2 H+ (R00286, EC 1.1.1.22). Catalysed by UDPglucose 6-dehydrogenase: TBFG_10327.
N-Acetyl-D-glucosamine 6-phosphate => D-Glucosamine 6-phosphate. N-Acetyl-D-glucosamine 6-phosphate + H2O <=> D-Glucosamine 6-phosphate + Acetate (R02059, EC 3.5.1.25). Catalysed by N-acetylglucosamine-6-phosphate deacetylase: TBFG_13364.
Chitobiose => N-Acetyl-D-glucosamine. Chitobiose + H2O <=> 2 N-Acetyl-D-glucosamine (R00022, EC 3.2.1.52). Catalysed by beta-N-acetylhexosaminidase: TBFG_10240.
alpha-D-Glucose 6-phosphate <=> beta-D-Fructose 6-phosphate (R02740, EC 5.3.1.9). Catalysed by glucose-6-phosphate isomerase: TBFG_10963.
alpha-D-Glucose 6-phosphate <=> D-Fructose 6-phosphate (R13199, EC 5.3.1.9). Catalysed by glucose-6-phosphate isomerase: TBFG_10963.
D-Glucose 1-phosphate <=> ADP-glucose. ATP + D-Glucose 1-phosphate <=> Diphosphate + ADP-glucose (R00948, EC 2.7.7.27). Catalysed by glucose-1-phosphate adenylyltransferase: TBFG_11237.
D-Glucose 1-phosphate => dTDP-glucose. dTTP + D-Glucose 1-phosphate <=> Diphosphate + dTDP-glucose (R02328, EC 2.7.7.24). Catalysed by glucose-1-phosphate thymidylyltransferase: TBFG_10339.
UDP-L-arabinose <=> UDP-L-arabinofuranose (R09009, EC 5.4.99.9). Catalysed by UDP-galactopyranose mutase: TBFG_13843.

Modules complete in this genome:
UDP-Glc biosynthesis, Glc => UDP-Glc (M00549)
UDP-Gal biosynthesis, Gal => UDP-Gal (M00554)
UDP-GlcNAc biosynthesis, prokaryotes, Fru-6P => UDP-GlcNAc (M00909)
UDP-MurNAc biosynthesis, Fru-6P => UDP-MurNAc (M00995)
UDP-Galf biosynthesis, UDP-Glc => UDP-Galf (M01004)
GDP-Man biosynthesis, Fru-6P => GDP-Man (M01000)
